A KEGG organism pathway
Organism: Candidatus Carsonella ruddii HC (Prokaryotes > Bacteria > other Gammaproteobacteria > Carsonella)
Derived from the reference map by orthology, which does not show that the pathway is active here.

## Reaction sequence 1 (genes listed for only part of it)
1. 5-Phospho-alpha-D-ribose 1-diphosphate <=> 1-(5-Phospho-D-ribosyl)-ATP. 1-(5-Phospho-D-ribosyl)-ATP + Diphosphate <=> ATP + 5-Phospho-alpha-D-ribose 1-diphosphate (R01071, EC 2.4.2.17). Catalysed by ATP phosphoribosyltransferase: hisG (A353_056).
2. 1-(5-Phospho-D-ribosyl)-ATP => Phosphoribosyl-AMP. 1-(5-Phospho-D-ribosyl)-ATP + H2O <=> Phosphoribosyl-AMP + Diphosphate (R04035, EC 3.6.1.31). Catalysed by phosphoribosyl-ATP pyrophosphohydrolase: hisE (A353_026).
3. Phosphoribosyl-AMP => 5-(5-Phospho-D-ribosylaminoformimino)-1-(5-phosphoribosyl)-imidazole-4-carboxamide. Phosphoribosyl-AMP + H2O <=> 5-(5-Phospho-D-ribosylaminoformimino)-1-(5-phosphoribosyl)-imidazole-4-carboxamide (R04037, EC 3.5.4.19). Catalysed by phosphoribosyl-AMP cyclohydrolase: hisI (A353_0115).
4. 5-(5-Phospho-D-ribosylaminoformimino)-1-(5-phosphoribosyl)-imidazole-4-carboxamide <=> N-(5'-Phospho-D-1'-ribulosylformimino)-5-amino-1-(5''-phospho-D-ribosyl)-4-imidazolecarboxamide (R04640, EC 5.3.1.16). Catalysed by phosphoribosylformimino-5-aminoimidazole carboxamide ribotide isomerase: hisA (A353_078).
5. N-(5'-Phospho-D-1'-ribulosylformimino)-5-amino-1-(5''-phospho-D-ribosyl)-4-imidazolecarboxamide => D-erythro-1-(Imidazol-4-yl)glycerol 3-phosphate. N-(5'-Phospho-D-1'-ribulosylformimino)-5-amino-1-(5''-phospho-D-ribosyl)-4-imidazolecarboxamide + L-Glutamine <=> D-erythro-1-(Imidazol-4-yl)glycerol 3-phosphate + 1-(5'-Phosphoribosyl)-5-amino-4-imidazolecarboxamide + L-Glutamate (R04558, EC 4.3.2.10). Catalysed by imidazole glycerol-phosphate synthase subunit HisF: hisF (A353_077); imidazole glycerol-phosphate synthase subunit HisH: hisH (A353_079).
6. D-erythro-1-(Imidazol-4-yl)glycerol 3-phosphate => 3-(Imidazol-4-yl)-2-oxopropyl phosphate. D-erythro-1-(Imidazol-4-yl)glycerol 3-phosphate <=> 3-(Imidazol-4-yl)-2-oxopropyl phosphate + H2O (R03457, EC 4.2.1.19). Catalysed by imidazoleglycerol-phosphate dehydratase: hisB (A353_080).
7. 3-(Imidazol-4-yl)-2-oxopropyl phosphate <=> L-Histidinol phosphate. L-Histidinol phosphate + 2-Oxoglutarate <=> 3-(Imidazol-4-yl)-2-oxopropyl phosphate + L-Glutamate (R03243, EC 2.6.1.9). Catalysed by histidinol-phosphate aminotransferase: hisC (A353_076).
8. L-Histidinol phosphate => L-Histidinol. Reaction R03013. No gene is listed for this step.
9. L-Histidinol => L-Histidinal. L-Histidinol + NAD+ <=> L-Histidinal + NADH + H+ (R03012, EC 1.1.1.23). Catalysed by histidinol dehydrogenase: hisD (A353_057).
10. L-Histidinal => L-Histidine. L-Histidinal + H2O + NAD+ <=> L-Histidine + NADH + H+ (R01163, EC 1.1.1.23). Catalysed by histidinol dehydrogenase: hisD.

The pathway described above: Histidine metabolism - Candidatus Carsonella ruddii HC
KEGG pathway crh00340
Class: Metabolism > Amino acid metabolism
